ecModel_batch (SysBioChalmers/EnzymeConstrained_humanModels): Steroid metabolism
Organism: Homo sapiens
74 reactions and 76 genes.
The model file names no subsystems; reactions are grouped by the subsystem or pathway that their identifiers have in BiGG, VMH, KEGG or MetaCyc, so a group may be only a fragment of its pathway.

1. HMR_1926
   cholesterol-STAR -> cholesterol + STAR  (mitochondria)

2. (arm)
   cholesterol + H+ + NADPH + O2 -> pmet_HMR_1927  (mitochondria)
   Genes: COQ6 or CYP2E1 or CYP4V2

3. (No1)
   cholesterol [mitochondria] + H+ [mitochondria] + NADPH [mitochondria] + 2 O2 [mitochondria] + 0.000666134 prot_P05108 [extracellular] -> 2 H2O [mitochondria] + isocaproic-aldehyde [mitochondria] + NADP+ [mitochondria] + pregnenolone [mitochondria]
   Genes: CYP11A1

4. (No1)
   3alpha,7alpha,12alpha-trihydroxy-5beta-cholest-24-enoyl-CoA [mitochondria] + H2O [mitochondria] + 3.85802e-09 prot_P51659 [extracellular] -> (24R,25R)3alpha,7alpha,12alpha,24-tetrahydroxy-5beta-cholestanoyl-CoA [mitochondria]
   Genes: HSD17B4

5. (arm)
   (24R,25R)3alpha,7alpha,12alpha,24-tetrahydroxy-5beta-cholestanoyl-CoA + NAD+ -> pmet_HMR_1651  (mitochondria)
   Genes: HSD17B10 or HADHA or HADH

6. (No1)
   cholesterol-sulfate [cytosol] + H2O [cytosol] + 4.28669e-05 prot_P08842 [extracellular] -> cholesterol [cytosol] + sulfate [cytosol]
   Genes: STS

7. HMR_1924
   cholesterol + STAR -> cholesterol-STAR  (cytosol)
   Genes: STARD7 or STARD8 or STARD13 or STAR or STARD9 or STARD4 or STARD5 or STARD6 or STARD10

8. Steroid Sulfotransferase (arm)
   cholesterol + PAPS -> pmet_CHSTEROLSULT  (cytosol)
   Genes: SULT2B1 or SULT1A3

9. Steryl-Sulfatase (reversible) (No1)
   17alpha-hydroxypregnenolone [cytosol] + H+ [cytosol] + sulfate [cytosol] + 4.28669e-05 prot_P08842 [extracellular] -> 17alpha-hydroxypregnenolone sulfate [cytosol] + H2O [cytosol]
   Genes: STS

10. Steryl-Sulfatase (No1)
   17alpha-hydroxypregnenolone sulfate [cytosol] + H2O [cytosol] + 4.28669e-05 prot_P08842 [extracellular] -> 17alpha-hydroxypregnenolone [cytosol] + H+ [cytosol] + sulfate [cytosol]
   Genes: STS

11. (No1)
   17alpha-hydroxypregnenolone [cytosol] + H+ [cytosol] + NADPH [cytosol] + O2 [cytosol] + 6.94444e-05 prot_P08686 [extracellular] -> 17alpha,21-dihydroxypregnenolone [cytosol] + H2O [cytosol] + NADP+ [cytosol]
   Genes: CYP21A2

12. (arm)
   17alpha,21-dihydroxypregnenolone + NAD+ -> pmet_HMR_1949  (cytosol)
   Genes: HSD3B1 or HSD3B2

13. (arm)
   17alpha-hydroxypregnenolone + NAD+ -> pmet_HMR_7973  (cytosol)
   Genes: HSD3B1 or HSD3B2

14. (No1)
   22beta-hydroxycholesterol [mitochondria] + H+ [mitochondria] + NADPH [mitochondria] + O2 [mitochondria] + 0.000173611 prot_P05108 [extracellular] -> 20alpha,22beta dihydroxycholesterol [mitochondria] + H2O [mitochondria] + NADP+ [mitochondria]
   Genes: CYP11A1

15. (No1)
   20alpha,22beta dihydroxycholesterol [mitochondria] + H+ [mitochondria] + NADPH [mitochondria] + O2 [mitochondria] + 0.000173611 prot_P05108 [extracellular] -> 2 H2O [mitochondria] + isocaproic-aldehyde [mitochondria] + NADP+ [mitochondria] + pregnenolone [mitochondria]
   Genes: CYP11A1

16. (No1)
   H+ [cytosol] + NADPH [cytosol] + O2 [cytosol] + pregnenolone [cytosol] + 6.94444e-05 prot_P08686 [extracellular] -> 21-hydroxypregnenolone [cytosol] + H2O [cytosol] + NADP+ [cytosol]
   Genes: CYP21A2

17. (arm)
   21-hydroxypregnenolone + NAD+ -> pmet_HMR_1941  (cytosol)
   Genes: HSD3B1 or HSD3B2

18. (No1)
   cortisol [cytosol] + H2O [cytosol] + NADP+ [cytosol] + 6.94444e-05 prot_P08686 [extracellular] -> 21-deoxycortisol [cytosol] + H+ [cytosol] + NADPH [cytosol] + O2 [cytosol]
   Genes: CYP21A2

19. (No1)
   21-deoxycortisol [cytosol] + H2O [cytosol] + NADP+ [cytosol] + 2.17014e-06 prot_P05093 [extracellular] -> 11beta-hydroxyprogesterone [cytosol] + H+ [cytosol] + NADPH [cytosol] + O2 [cytosol]
   Genes: CYP17A1

20. (No1)
   11beta-hydroxyprogesterone [cytosol] + H+ [cytosol] + NADPH [cytosol] + O2 [cytosol] + 6.94444e-05 prot_P08686 [extracellular] -> corticosterone [cytosol] + H2O [cytosol] + NADP+ [cytosol]
   Genes: CYP21A2

21. (arm)
   3alpha-hydroxy-5alpha-pregnan-20-one + NADP+ -> pmet_HMR_2003  (cytosol)
   Genes: AKR1C2 or AKR1C1 or AKR1C3 or AKR1C4

22. (arm)
   bilirubin + 2 UDP-glucuronate -> pmet_HMR_4766  (endoplasmic reticulum)
   Genes: UGT2A3 or UGT2B28 or UGT3A1 or UGT3A2 or UGT2B7 or UGT2B15 or UGT2B17 or UGT2B11

23. (No1)
   2 3,5-diiodo-L-tyrosine [cytosol] + H2O2 [cytosol] + 8.02826e-06 prot_P07202 [extracellular] -> dehydroalanine [cytosol] + 2 H2O [cytosol] + thyroxine [cytosol]
   Genes: TPO

24. (No1)
   3,5-diiodo-L-tyrosine [cytosol] + 3-iodo-L-tyrosine [cytosol] + H2O2 [cytosol] + 8.02826e-06 prot_P07202 [extracellular] -> dehydroalanine [cytosol] + 2 H2O [cytosol] + triiodothyronine [cytosol]
   Genes: TPO

25. (arm)
   NAD+ + pregnenolone -> pmet_HMR_7930  (cytosol)
   Genes: HSD3B1 or HSD3B2

26. (No1)
   17alpha-hydroxypregnenolone [endoplasmic reticulum] + H+ [endoplasmic reticulum] + NADPH [endoplasmic reticulum] + 0.5 O2 [endoplasmic reticulum] + 2.17014e-06 prot_P05093 [extracellular] -> acetaldehyde [endoplasmic reticulum] + dehydroepiandrosterone [endoplasmic reticulum] + H2O [endoplasmic reticulum] + NADP+ [endoplasmic reticulum]
   Genes: CYP17A1

27. (arm)
   dehydroepiandrosterone + NAD+ -> pmet_HMR_7954  (endoplasmic reticulum)
   Genes: HSD3B1 or HSD3B2

28. (No1)
   H+ [endoplasmic reticulum] + NADPH [endoplasmic reticulum] + O2 [endoplasmic reticulum] + progesterone [endoplasmic reticulum] + 0.00575109 prot_P05093 [extracellular] -> 17alpha-hydroxyprogesterone [endoplasmic reticulum] + H2O [endoplasmic reticulum] + NADP+ [endoplasmic reticulum]
   Genes: CYP17A1

29. (No1)
   17alpha-hydroxyprogesterone [endoplasmic reticulum] + H+ [endoplasmic reticulum] + NADPH [endoplasmic reticulum] + 0.5 O2 [endoplasmic reticulum] + 2.17014e-06 prot_P05093 [extracellular] -> 4-androstene-3,17-dione [endoplasmic reticulum] + acetaldehyde [endoplasmic reticulum] + H2O [endoplasmic reticulum] + NADP+ [endoplasmic reticulum]
   Genes: CYP17A1

30. (arm)
   4-androstene-3,17-dione + H+ + NADPH + 2 O2 -> pmet_HMR_7940  (endoplasmic reticulum)
   Genes: CYP2D6 or CYP3A5 or CYP2C18 or CYP2E1 or CYP2J2 or CYP19A1 or CYP1B1 or CYP2C9 or CYP2C8 or CYP1A1 or CYP1A2 or CYP4B1 or CYP2U1 or CYP3A4 or CYP3A7 or CYP2S1 or CYP4F11 or CYP4Z1 or CYP4F12 or CYP4X1 or CYP4F8 or CYP2B6 or CYP2F1 or CYP2A13 or CYP2A7 or CYP2A6

31. (arm)
   4-androstene-3,17-dione + H+ + NADH -> pmet_HMR_7955  (endoplasmic reticulum)
   Genes: HSD17B6 or HSD17B2 or HSD17B8

32. RE1096R (No1)
   17alpha-hydroxyprogesterone [endoplasmic reticulum] + NADPH [endoplasmic reticulum] + O2 [endoplasmic reticulum] + 2.17014e-06 prot_P05093 [extracellular] -> 4-androstene-3,17-dione [endoplasmic reticulum] + acetate [endoplasmic reticulum] + H2O [endoplasmic reticulum] + NADP+ [endoplasmic reticulum]
   Genes: CYP17A1

33. (arm)
   17alpha-hydroxypregnenolone + NAD+ -> pmet_HMR_7939  (endoplasmic reticulum)
   Genes: HSD3B1 or HSD3B2

34. (arm)
   H+ + NADPH + 2 O2 + testosterone -> pmet_HMR_7941  (endoplasmic reticulum)
   Genes: CYP2D6 or CYP3A5 or CYP2C18 or CYP2E1 or CYP2J2 or CYP19A1 or CYP1B1 or CYP2C9 or CYP2C8 or CYP1A1 or CYP1A2 or CYP4B1 or CYP2U1 or CYP3A4 or CYP3A7 or CYP2S1 or CYP4F11 or CYP4Z1 or CYP4F12 or CYP4X1 or CYP4F8 or CYP2B6 or CYP2F1 or CYP2A13 or CYP2A7 or CYP2A6

35. (No1)
   estrone 3-sulfate [endoplasmic reticulum] + H2O [endoplasmic reticulum] + 4.28669e-05 prot_P08842 [extracellular] -> estrone [endoplasmic reticulum] + sulfate [endoplasmic reticulum]
   Genes: STS

36. (arm)
   estrone + UDP-glucuronate -> pmet_HMR_7962  (endoplasmic reticulum)
   Genes: ENSG00000242366 or UGT1A10

37. (arm)
   estrone + H+ + NADH -> pmet_HMR_7968  (endoplasmic reticulum)
   Genes: HSD17B6 or HSD17B2 or HSD17B1 or HSD17B7 or HSD17B12 or HSD17B11 or HSD17B8

38. (arm)
   estrone [endoplasmic reticulum] + H+ [cytosol] + NADPH [endoplasmic reticulum] -> pmet_HMR_2041 [endoplasmic reticulum]
   Genes: HSD17B6 or HSD17B2 or HSD17B1 or HSD17B7 or HSD17B12 or HSD17B11 or HSD17B8

39. Testicular 17-Beta-Hydroxysteroid Dehydrogenase (No1)
   estrone [endoplasmic reticulum] + H+ [endoplasmic reticulum] + NADPH [endoplasmic reticulum] + 4.78927e-05 prot_P56937 [extracellular] -> estradiol-17beta [endoplasmic reticulum] + NADP+ [endoplasmic reticulum]
   Genes: HSD17B7

40. ESTRr
   estradiol-17beta + H+ + NADPH + O2 -> estriol + H2O + NADP+  (endoplasmic reticulum)

41. (No1)
   estriol [endoplasmic reticulum] + UDP-glucuronate [endoplasmic reticulum] + 1.93992e-07 prot_Q9BY64 [extracellular] -> 16-glucuronide-estriol [endoplasmic reticulum] + UDP [endoplasmic reticulum]
   Genes: UGT2B28

42. (arm)
   estradiol-17beta + UDP-glucuronate -> pmet_HMR_7648  (endoplasmic reticulum)
   Genes: UGT2A3 or UGT2B28 or UGT3A1 or UGT3A2 or UGT2B7 or UGT2B15 or UGT2B17 or UGT2B11

43. (No1)
   H2O [endoplasmic reticulum] + pregnenolone sulfate [endoplasmic reticulum] + 4.28669e-05 prot_P08842 [extracellular] -> pregnenolone [endoplasmic reticulum] + sulfate [endoplasmic reticulum]
   Genes: STS

44. (arm)
   NAD+ + pregnenolone -> pmet_HMR_7931  (endoplasmic reticulum)
   Genes: HSD3B1 or HSD3B2

45. (No1)
   cholesterol-sulfate [endoplasmic reticulum] + H2O [endoplasmic reticulum] + 4.28669e-05 prot_P08842 [extracellular] -> cholesterol [endoplasmic reticulum] + sulfate [endoplasmic reticulum]
   Genes: STS

46. (No1)
   dehydroepiandrosterone sulfate [endoplasmic reticulum] + H2O [endoplasmic reticulum] + 4.28669e-05 prot_P08842 [extracellular] -> dehydroepiandrosterone [endoplasmic reticulum] + sulfate [endoplasmic reticulum]
   Genes: STS

47. (No1)
   H+ [endoplasmic reticulum] + NADPH [endoplasmic reticulum] + O2 [endoplasmic reticulum] + testosterone [endoplasmic reticulum] + 2.17865e-05 prot_P24462 [extracellular] -> 6beta-hydroxytestosterone [endoplasmic reticulum] + H2O [endoplasmic reticulum] + NADP+ [endoplasmic reticulum]
   Genes: CYP3A7

48. (arm)
   testosterone + UDP-glucuronate -> pmet_HMR_7959  (endoplasmic reticulum)
   Genes: UGT2B28 or UGT2B7 or UGT2B17

49. (arm)
   androsterone + UDP-glucuronate -> pmet_HMR_7965  (endoplasmic reticulum)
   Genes: UGT2B28 or UGT2B7 or UGT2B17

50. (No1)
   androsterone [endoplasmic reticulum] + H+ [endoplasmic reticulum] + NADPH [endoplasmic reticulum] + 1.5 O2 [endoplasmic reticulum] + 0.000163399 prot_P56937 [extracellular] -> 16alpha-hydroxydehydroepiandrosterone [endoplasmic reticulum] + 2 H2O [endoplasmic reticulum] + NADP+ [endoplasmic reticulum]
   Genes: HSD17B7

51. (arm)
   16alpha-hydroxydehydroepiandrosterone + H+ + NADH -> pmet_HMR_7971  (endoplasmic reticulum)
   Genes: HSD3B1 or HSD3B2

52. (arm)
   16alpha-hydroxydehydroepiandrosterone + H+ + NADPH -> pmet_HMR_7972  (endoplasmic reticulum)
   Genes: HSD3B1 or HSD3B2

53. (No1)
   5-alpha-dihydrotestosterone [cytosol] + PAPS [cytosol] + 0.0103811 prot_Q06520 [extracellular] -> 5alpha-dihydrotestosterone-sulfate [cytosol] + PAP [cytosol]
   Genes: SULT2A1

54. (No1)
   PAPS [cytosol] + testosterone [cytosol] + 0.0103811 prot_Q06520 [extracellular] -> PAP [cytosol] + testosterone sulfate [cytosol]
   Genes: SULT2A1

55. (arm)
   etiocholanolone + UDP-glucuronate -> pmet_HMR_7980  (endoplasmic reticulum)
   Genes: ENSG00000242366 or UGT1A10

56. (No1)
   5-alpha-dihydrotestosterone [endoplasmic reticulum] + UDP-glucuronate [endoplasmic reticulum] + 1.93992e-07 prot_Q9BY64 [extracellular] -> 5alpha-dihydrotestosterone-glucuronide [endoplasmic reticulum] + UDP [endoplasmic reticulum]
   Genes: UGT2B28

57. Estrogen Sulfotransferase (arm)
   estrone + PAPS -> pmet_ESTSULT  (cytosol)
   Genes: SULT1E1 or SULT1A1 or SULT1A3

58. RE1134R (No1)
   17alpha-hydroxypregnenolone [endoplasmic reticulum] + NADPH [endoplasmic reticulum] + O2 [endoplasmic reticulum] + 2.17014e-06 prot_P05093 [extracellular] -> acetate [endoplasmic reticulum] + dehydroepiandrosterone [endoplasmic reticulum] + H2O [endoplasmic reticulum] + NADP+ [endoplasmic reticulum]
   Genes: CYP17A1

59. Hydroxylation of Androst-4-Ene-3, 17-Dione (No1)
   4-androstene-3,17-dione [cytosol] + H+ [cytosol] + NADPH [cytosol] + O2 [cytosol] + 2.17865e-05 prot_P10635 [extracellular] -> H2O [cytosol] + NADP+ [cytosol] + 19-Hydroxyandrost-4-Ene-3,17-Dione [cytosol]
   Genes: CYP2D6

60. Formation of 21-Hydroxypregnenolone (No1)
   H+ [cytosol] + NADPH [cytosol] + O2 [cytosol] + pregnenolone [cytosol] + 6.94444e-05 prot_P08686 [extracellular] -> H2O [cytosol] + NADP+ [cytosol] + 21-Hydroxypregnenolone [cytosol]
   Genes: CYP21A2

61. (reversible) (arm)
   3alpha,7alpha,12alpha-trihydroxy-5beta-24-oxocholestanoyl-CoA + H+ + NADH -> pmet_HMR_1651_REV  (mitochondria)
   Genes: HSD17B10 or HADHA or HADH

62. Transferred to 1.3.1.30 And 1.3.1.22
   5alpha-pregnane-3,20-dione + NADP+ -> H+ + NADPH + progesterone  (cytosol)
   Genes: HSD3B1 or HSD3B2

63. (reversible), EC 1.3.1.30
   H+ + NADPH + progesterone -> 5alpha-pregnane-3,20-dione + NADP+  (cytosol)
   Genes: HSD17B10 or HADHA or HADH

64. (No1)
   5alpha-pregnane-3,20-dione [cytosol] + H+ [cytosol] + NADH [cytosol] + 0.000661376 prot_P17516 [extracellular] -> allopregnanolone [cytosol] + NAD+ [cytosol]
   Genes: AKR1C4

65. (No1)
   allopregnanolone [cytosol] + H+ [cytosol] + NADH [cytosol] + O2 [cytosol] + 6.94444e-05 prot_P08686 [extracellular] -> 21-hydroxyallopregnanolone [cytosol] + H2O [cytosol] + NAD+ [cytosol]
   Genes: CYP21A2

66. (reversible) (No1)
   allopregnanolone [cytosol] + NAD+ [cytosol] + 1.52877e-07 prot_P17516 [extracellular] -> 5alpha-pregnane-3,20-dione [cytosol] + H+ [cytosol] + NADH [cytosol]
   Genes: AKR1C4

67. (reversible) (arm)
   5alpha-pregnane-3,20-dione + H+ + NADPH -> pmet_HMR_2003_REV  (cytosol)
   Genes: AKR1C2 or AKR1C1 or AKR1C3 or AKR1C4

68. (No1)
   H+ [cytosol] + NADPH [cytosol] + O2 [cytosol] + progesterone [cytosol] + 9.92063e-05 prot_P08686 [extracellular] -> 11-deoxycorticosterone [cytosol] + H2O [cytosol] + NADP+ [cytosol]
   Genes: CYP21A2

69. (No1)
   H+ [cytosol] + NADPH [cytosol] + progesterone [cytosol] + 0.00016835 prot_Q04828 [extracellular] -> 20alpha-hydroxy-4-pregnen-3-one [cytosol] + NADP+ [cytosol]
   Genes: AKR1C1

70. (No1)
   cortisone [endoplasmic reticulum] + H+ [endoplasmic reticulum] + NADPH [endoplasmic reticulum] + 0.000694444 prot_P28845 [extracellular] -> cortisol [endoplasmic reticulum] + NADP+ [endoplasmic reticulum]
   Genes: HSD11B1

71. RE2768R (No1)
   cortisol [endoplasmic reticulum] + H+ [endoplasmic reticulum] + NADPH [endoplasmic reticulum] + 2.17014e-06 prot_P05093 [extracellular] -> 11beta-hydroxyandrost-4-ene-3,17-dione [endoplasmic reticulum] + acetaldehyde [endoplasmic reticulum] + H2O [endoplasmic reticulum] + NADP+ [endoplasmic reticulum]
   Genes: CYP17A1

72. (reversible) (No1)
   cortisol [endoplasmic reticulum] + NADP+ [endoplasmic reticulum] + 0.00146199 prot_P28845 [extracellular] -> cortisone [endoplasmic reticulum] + H+ [endoplasmic reticulum] + NADPH [endoplasmic reticulum]
   Genes: HSD11B1

73. (No1)
   cortisone [endoplasmic reticulum] + H+ [endoplasmic reticulum] + NADH [endoplasmic reticulum] + 5.44662e-07 prot_P80365 [extracellular] -> cortisol [endoplasmic reticulum] + NAD+ [endoplasmic reticulum]
   Genes: HSD11B2

74. (reversible) (No1)
   cortisol [endoplasmic reticulum] + NAD+ [endoplasmic reticulum] + 1.52877e-07 prot_P80365 [extracellular] -> cortisone [endoplasmic reticulum] + H+ [endoplasmic reticulum] + NADH [endoplasmic reticulum]
   Genes: HSD11B2

Genes: STARD7, STARD8, STARD13, STAR, STARD9, STARD4, STARD5, STARD6, STARD10, HSD3B1, HSD3B2, HSD17B10, HADHA, HADH, HSD17B4, STS, COQ6, CYP2E1, CYP4V2, CYP11A1, CYP21A2, CYP17A1, AKR1C2, AKR1C1, AKR1C3, AKR1C4, UGT2A3, UGT2B28, UGT3A1, UGT3A2, UGT2B7, UGT2B15, UGT2B17, UGT2B11, TPO, CYP2D6, CYP3A5, CYP2C18, CYP2J2, CYP19A1, CYP1B1, CYP2C9, CYP2C8, CYP1A1, CYP1A2, CYP4B1, CYP2U1, CYP3A4, CYP3A7, CYP2S1, CYP4F11, CYP4Z1, CYP4F12, CYP4X1, CYP4F8, CYP2B6, CYP2F1, CYP2A13, CYP2A7, CYP2A6, HSD11B1, HSD11B2, HSD17B6, HSD17B2, HSD17B8, ENSG00000242366, UGT1A10, HSD17B1, HSD17B7, HSD17B12, HSD17B11, SULT2A1, SULT2B1, SULT1A3, SULT1E1, SULT1A1